One subsystem of AGORA2 Escherichia coli NE037, a genome-scale metabolic model of Escherichia coli NE037, version 2.01: 39 reactions and 37 genes.

- CMP + 2 H+ + Plasmenylethanolamine <-> 1-Alkenyl-2-acylglycerol + CDP-ethanolamine(1-) in the cytosol. R07384, encoded by WP_000964134.1 or BE98_RS01885. MetaNetX MNXR17268.
- Ethanolamine -> Acetaldehyde + Ammonium in the cytosol. Ethanolamine ammonia-lyase (EC 4.3.1.7), encoded by (WP_000769961.1 or BE98_RS19510) or (BE98_RS19505 or WP_000372370.1) or (WP_000423729.1 or BE98_RS10085). Rhea 15316; KEGG R00749; MetaNetX MNXR97968.
- Ethanolamine + phosphate -> (2-Aminoethyl)phosphonate + Hydrogen peroxide in the cytosol. Ethanolamine phosphorylase (EC 4.99.1.-), encoded by BE98_RS24230. MetaNetX MNXR15609.
- Acetyl-CoA + D-Glucosamine 1-phosphate -> N-Acetyl-D-glucosamine 1-phosphate + CoA + H+ in the cytosol. glucosamine-1-phosphate N-acetyltransferase (EC 2.3.1.157), encoded by 1005484.3.4954_5_4.peg. MetaNetX MNXR2417.
- ATP + Ammonium + Undecaprenyl-diphospho-N-acetylmuramoyl-(N-acetylglucosamine)-L-alanyl-D-glutamyl-L-lysyl-D-alanyl-D-alanine -> ADP + H+ + phosphate + Undecaprenyl-diphospho-N-acetylmuramoyl-(N-acetylglucosamine)-L-alanyl-D-glutaminyl-L-lysyl-D-alanyl-D-alanine in the cytosol. glutamine synthetase (uaaAgld) (EC 6.3.1.2), encoded by BE98_RS27295. MetaNetX MNXR83019.
- 3-hydroxyadipyl-CoA + NAD+ -> 2 H+ + NADH + 3-Oxoadipyl-CoA in the cytosol. 3-hydroxybutyryl-CoA dehydrogenase (EC 1.1.1.157), no gene assigned.
- Glycerol 3-phosphate + fa6coa,Iso-C16:0 CoA Isohexadecanoyl-CoA <-> 1-hexadecanoyl-sn-glycerol 3-phosphate + CoA in the cytosol. Hexadecanoyl(palmitoyl)-glycerol-3-phosphate O-acyltransferase, encoded by (BE98_RS28280 or WP_001272796.1) or (BE98_RS22745 and BE98_RS09370). MetaNetX MNXR80496.
- D-Glucosamine 1-phosphate <-> D-Glucosamine 6-phosphate in the cytosol. phosphoglucosamine mutase (EC 5.4.2.10), encoded by 1005484.3.4308_3.peg. MetaNetX MNXR4183.
- Glycerol 3-phosphate + Stearoyl-CoA (n-C18:0CoA) -> 1-octadecanoyl-sn-glycerol 3-phosphate + CoA in the cytosol. Stearoyl-glycerol-3-phosphate O-acyltransferase, encoded by (WP_001272796.1 or BE98_RS28280) or (BE98_RS09370 and BE98_RS22745). MetaNetX MNXR92341.
- Glycerol 3-phosphate + Tetradecanoyl-CoA (n-C14:0CoA) <-> 1-tetradecanoyl-sn-glycerol 3-phosphate + CoA in the cytosol. Tetradecanoyl-CoA(myristoyl)-glycerol-3-phosphate O-acyltransferase, encoded by (BE98_RS28280 or WP_001272796.1) or (BE98_RS22745 and BE98_RS09370). MetaNetX MNXR28660.
- dTDP-4-dehydro-6-deoxy-alpha-D-glucose(2-) + L-glutamate -> 2-Oxoglutarate + dTDP-4-amino-4,6-dideoxy-D-galactose in the cytosol. dTDP-4-amino-4,6-dideoxy-D-glucose transaminase (EC 2.6.1.59), encoded by BE98_RS26905. MetaNetX MNXR76035.
- Acetyl-CoA + dTDP-4-amino-4,6-dideoxy-D-galactose -> CoA + dTDP-4-acetamido-4,6-dideoxy-D-galactose + H+ in the cytosol. dTDP-4-amino-4,6-dideoxy-D-glucose acetyltransferase (EC 2.3.1.210), encoded by BE98_RS26900. MetaNetX MNXR94268.
- dTDP-4-dehydro-6-deoxy-alpha-D-glucose(2-) -> dTDP-4-dehydro-6-deoxy-L-mannose(2-) in the cytosol. DTDP-4-Dehydrorhamnose 3, 5-Epimerase (EC 5.1.3.13), no gene assigned. MetaNetX MNXR74752.
- Myristoyllipoteichoic acid (n=24), linked, unsubstituted + 24 UDP-N-acetyl-alpha-D-glucosamine(2-) <-> 24 H+ + Myristoyllipoteichoic acid (n=24), linked, N-acetyl-D-glucosamine + 24 UDP in the cytosol. myristoyl-lipoteichoic acid synthesis (n=24), linked, N-acetylglucosamine substituted (EC 2.7.8.-), encoded by BE98_RS26870. MetaNetX MNXR67455.
- Palmitoyllipoteichoic acid (n=24), linked, unsubstituted + 24 UDP-N-acetyl-alpha-D-glucosamine(2-) <-> 24 H+ + Palmitoyllipoteichoic acid (n=24), linked, N-acetyl-D-glucosamine + 24 UDP in the cytosol. palmitoyl-lipoteichoic acid synthesis (n=24), linked, N-acetylglucosamine substituted (EC 2.7.8.-), encoded by BE98_RS26870. MetaNetX MNXR67454.
- Stearoyllipoteichoic acid (n=24), linked, unsubstituted + 24 UDP-N-acetyl-alpha-D-glucosamine(2-) <-> 24 H+ + Stearoyllipoteichoic acid (n=24), linked, N-acetyl-D-glucosamine + 24 UDP in the cytosol. stearoyl-lipoteichoic acid synthesis (n=24), linked, N-acetylglucosamine substituted (EC 2.7.8.-), encoded by BE98_RS26870. MetaNetX MNXR67456.
- Anteisopentadecanoyllipoteichoic acid (n=24), linked, unsubstituted + 24 UDP-N-acetyl-alpha-D-glucosamine(2-) <-> Anteisopentadecanoyllipoteichoic acid (n=24), linked, N-acetyl-D-glucosamine + 24 H+ + 24 UDP in the cytosol. anteisopentadecanoyl-lipoteichoic acid synthesis (n=24), linked, N-acetylglucosamine substituted (EC 2.7.8.-), encoded by BE98_RS26870. MetaNetX MNXR67461.
- Anteisoheptadecanoyllipoteichoic acid (n=24), linked, unsubstituted + 24 UDP-N-acetyl-alpha-D-glucosamine(2-) <-> Anteisoheptadecanoyllipoteichoic acid (n=24), linked, N-acetyl-D-glucosamine + 24 H+ + 24 UDP in the cytosol. anteisoheptadecanoyl-lipoteichoic acid synthesis (n=24), linked, N-acetylglucosamine substituted (EC 2.7.8.-), encoded by BE98_RS26870. MetaNetX MNXR67458.
- Isotetradecanoyllipoteichoic acid (n=24), linked, unsubstituted + 24 UDP-N-acetyl-alpha-D-glucosamine(2-) <-> 24 H+ + Isotetradecanoyllipoteichoic acid (n=24), linked, N-acetyl-D-glucosamine + 24 UDP in the cytosol. isotetradecanoyl-lipoteichoic acid synthesis (n=24), linked, N-acetylglucosamine substituted (EC 2.7.8.-), encoded by BE98_RS26870. MetaNetX MNXR67459.
- Isopentadecanoyllipoteichoic acid (n=24), linked, unsubstituted + 24 UDP-N-acetyl-alpha-D-glucosamine(2-) <-> 24 H+ + Isopentadecanoyllipoteichoic acid (n=24), linked, N-acetyl-D-glucosamine + 24 UDP in the cytosol. isopentadecanoyl-lipoteichoic acid synthesis (n=24), linked, N-acetylglucosamine substituted (EC 2.7.8.-), encoded by BE98_RS26870. MetaNetX MNXR67460.
- Isohexadecanoyllipoteichoic acid (n=24), linked, unsubstituted + 24 UDP-N-acetyl-alpha-D-glucosamine(2-) <-> 24 H+ + Isohexadecanoyllipoteichoic acid (n=24), linked, N-acetyl-D-glucosamine + 24 UDP in the cytosol. isohexadecanoyl-lipoteichoic acid synthesis (n=24), linked, N-acetylglucosamine substituted (EC 2.7.8.-), encoded by BE98_RS26870. MetaNetX MNXR67462.
- Isoheptadecanoyllipoteichoic acid (n=24), linked, unsubstituted + 24 UDP-N-acetyl-alpha-D-glucosamine(2-) <-> 24 H+ + Isoheptadecanoyllipoteichoic acid (n=24), linked, N-acetyl-D-glucosamine + 24 UDP in the cytosol. isoheptadecanoyl-lipoteichoic acid synthesis (n=24), linked, N-acetylglucosamine substituted (EC 2.7.8.-), encoded by BE98_RS26870. MetaNetX MNXR67457.
- H+ + NADPH + UDP-N-acetyl-3-O-(1-carboxyvinyl)-D-glucosamine -> NADP+ + UDP-N-acetylmuramate in the cytosol. UDP-N-acetylenolpyruvoylglucosamine reductase (EC 1.1.1.158), encoded by BE98_RS27895 or WP_001016661.1. MetaNetX MNXR55988.
- L-alanine + ATP + UDP-N-acetylmuramate -> ADP + H+ + phosphate + UDP-N-acetylmuramoyl-L-alanine in the cytosol. UDP-N-acetylmuramoyl-L-alanine synthetase (EC 6.3.2.8), encoded by BE98_RS01905 or (WP_000919231.1 or WP_000044849.1). MetaNetX MNXR55986.
- ATP + D-Glutamate + UDP-N-acetylmuramoyl-L-alanine -> ADP + H+ + phosphate + UDP-N-acetylmuramoyl-L-alanyl-D-glutamate in the cytosol. UDP-N-acetylmuramoyl-L-alanyl-D-glutamate synthetase (EC 6.3.2.9), encoded by BE98_RS01890. MetaNetX MNXR5205.
- ATP + L-lysine + UDP-N-acetylmuramoyl-L-alanyl-D-glutamate <-> ADP + H+ + phosphate + UDP-N-acetylmuramoyl-L-alanyl-alpha-D-glutamyl-L-lysine in the cytosol. UDP-N-acetylmuramoyl-L-alanyl-D-glutamate:L-lysine ligase, encoded by BE98_RS21935 or WP_000192748.1.
- meso-2,6-Diaminoheptanedioate + ATP + UDP-N-acetylmuramoyl-L-alanyl-D-glutamate -> ADP + H+ + phosphate + UDP-N-acetylmuramoyl-L-alanyl-D-gamma-glutamyl-meso-2,6-diaminopimelate in the cytosol. UDP-N-acetylmuramoyl-L-alanyl-D-glutamyl-meso-2,6-diaminopimelate synthetase (EC 6.3.2.13), encoded by BE98_RS01875. MetaNetX MNXR5186.
- D-Alanyl-D-alanine + ATP + UDP-N-acetylmuramoyl-L-alanyl-D-gamma-glutamyl-meso-2,6-diaminopimelate -> ADP + H+ + phosphate + UDP-N-acetylmuramoyl-L-alanyl-D-glutamyl-meso-2,6-diaminopimeloyl-D-alanyl-D-alanine in the cytosol. UDP-N-acetylmuramoyl-L-alanyl-D-glutamyl-meso-2,6-diaminopimeloyl-D-alanyl-D-alanine synthetase (EC 6.3.2.15), no gene assigned. MetaNetX MNXR5251.
- Undecaprenyl phosphate + UDP-N-acetylmuramoyl-L-alanyl-D-glutamyl-meso-2,6-diaminopimeloyl-D-alanyl-D-alanine -> Undecaprenyl-diphospho-N-acetylmuramoyl-L-alanyl-D-glutamyl-meso-2,6-diaminopimeloyl-D-alanyl-D-alanine + UMP in the cytosol. phospho-N-acetylmuramoyl-pentapeptide-transferase (meso-2,6-diaminopimelate) (EC 2.7.8.13), encoded by WP_000964134.1 or BE98_RS01885. MetaNetX MNXR4101.
- UDP-N-acetyl-alpha-D-glucosamine(2-) + Undecaprenyl-diphospho-N-acetylmuramoyl-L-alanyl-D-glutamyl-meso-2,6-diaminopimeloyl-D-alanyl-D-alanine -> H+ + Undecaprenyl-diphospho-N-acetylmuramoyl-(N-acetylglucosamine)-L-ala-D-glu-meso-2,6-diaminopimeloyl-D-ala-D-ala + UDP in the cytosol. UDP-N-acetylglucosamine-N-acetylmuramyl-(pentapeptide)pyrophosphoryl-undecaprenol N-acetylglucosamine transferase (EC 2.4.1.227), encoded by WP_001275836.1 or BE98_RS01900. MetaNetX MNXR55985.
- ATP + Ammonium + Undecaprenyl-diphospho-N-acetylmuramoyl-(N-acetylglucosamine)-L-ala-D-glu-meso-2,6-diaminopimeloyl-D-ala-D-ala -> ADP + H+ + phosphate + Undecaprenyl-diphospho-N-acetylmuramoyl-(N-acetylglucosamine)-L-alanyl-D-glutaminyl-meso-2,6-diaminopimeloyl-D-alanyl-D-alanine in the cytosol. glutamine synthetase (uaagmda) (EC 6.3.1.2), encoded by BE98_RS27295. MetaNetX MNXR83021.
- Peptidoglycan polymer (n-1 subunits) + H+ + Undecaprenyl-diphospho-N-acetylmuramoyl-(N-acetylglucosamine)-L-ala-D-glu-meso-2,6-diaminopimeloyl-D-ala-D-ala -> Peptidoglycan polymer (n subunits) + CO2 + Undecaprenyl diphosphate in the cytosol. Peptidoglycan subunit synthesis, encoded by BE98_RS02200 or BE98_RS24330. MetaNetX MNXR67415.
- H2O + Undecaprenyl diphosphate -> H+ + phosphate + Undecaprenyl phosphate in the cytosol. undecaprenyl-diphosphatase (EC 3.6.1.27), encoded by BE98_RS22735 or WP_001301859.1 or WP_001281927.1. MetaNetX MNXR55989.
- UDP-N-acetyl-alpha-D-glucosamine(2-) + Undecaprenyl phosphate -> UMP + Undecaprenyl diphospho N-acetyl-glucosamine in the cytosol. UDP-N-acetylglucosamine:undecaprenylphosphate N-acetylglucosamine -1-phosphate transferase (EC 2.7.8.33), encoded by BE98_RS26870. MetaNetX MNXR81467.
- UDP-N-acetylmuramoyl-L-alanyl-gamma-D-glutamyl-L-lysyl-D-alanyl-D-alanine + Undecaprenyl phosphate -> Undecaprenyl-diphospho-N-acetylmuramoyl-L-alanyl-gamma-D-glutamyl-L-lysyl-D-alanyl-D-alanine + UMP in the cytosol. phospho-N-acetylmuramoyl-pentapeptide-transferase (gamma-glutamate) (EC 2.7.8.13), encoded by BE98_RS01885 or WP_000964134.1. MetaNetX MNXR55822.
- Undecaprenyl-diphospho-N-acetylmuramoyl-L-alanyl-gamma-D-glutamyl-L-lysyl-D-alanyl-D-alanine + UDP-N-acetyl-alpha-D-glucosamine(2-) -> H+ + Undecaprenyl-diphospho-N-acetylmuramoyl-(N-acetylglucosamine)-L-alanyl-gamma-D-glutamyl-L-lysyl-D-alanyl-D-alanine + UDP in the cytosol. UDP-N-acetylglucosamine-N-acetylmuramyl-(pentapeptide)pyrophosphoryl-undecaprenol N-acetylglucosamine transferase (EC 2.4.1.227), encoded by WP_001275836.1 or BE98_RS01900. MetaNetX MNXR55984.
- ATP + Ammonium + Undecaprenyl-diphospho-N-acetylmuramoyl-(N-acetylglucosamine)-L-alanyl-gamma-D-glutamyl-L-lysyl-D-alanyl-D-alanine -> ADP + H+ + phosphate + Undecaprenyl-diphospho-N-acetylmuramoyl-(N-acetylglucosamine)-L-alanyl-D-isoglutaminyl-L-lysyl-D-alanyl-D-alanine in the cytosol. glutamine synthetase (uaaGgla) (EC 6.3.1.2), encoded by BE98_RS27295. MetaNetX MNXR83020.
- Farnesyl diphosphate + 8 Isopentenyl diphosphate -> 8 Diphosphate + Undecaprenyl diphosphate in the cytosol. Undecaprenyl diphosphate synthase (EC 2.5.1.31), encoded by BE98_RS02315. MetaNetX MNXR55990.
- 2-Octaprenyl-6-methoxy-1,4-benzoquinone + S-Adenosyl-L-methionine -> 2-Octaprenyl-3-methyl-6-methoxy-1,4-benzoquinone + S-Adenosyl-L-homocysteine + H+ in the cytosol. URFGTT (EC 2.1.1.-), encoded by 1005484.3.5051_13.peg. MetaNetX MNXR56039.

Genes: BE98_RS26870, BE98_RS21935, WP_000192748.1, WP_000964134.1, BE98_RS01885, WP_000769961.1, BE98_RS19510, BE98_RS19505, WP_000372370.1, WP_000423729.1, BE98_RS10085, BE98_RS24230, 1005484.3.4954_5_4.peg, BE98_RS27295, BE98_RS28280, WP_001272796.1, BE98_RS22745, BE98_RS09370, BE98_RS02200, BE98_RS24330, 1005484.3.4308_3.peg, BE98_RS26900, BE98_RS26905, BE98_RS01875, WP_001275836.1, BE98_RS01900, BE98_RS01890, BE98_RS01905, WP_000919231.1, WP_000044849.1, BE98_RS27895, WP_001016661.1, BE98_RS22735, WP_001301859.1, WP_001281927.1, BE98_RS02315, 1005484.3.5051_13.peg

Subsystem: Cell wall biosynthesis